One subsystem of lane122s000540_bin.2.p (franciscozorrilla/soil_auxo), a genome-scale metabolic model of an organism or community that the file does not name: 5 reactions and 9 genes.
The model file names no subsystems; reactions are grouped by the subsystem or pathway that their identifiers have in BiGG, VMH, KEGG or MetaCyc, so a group may be only a fragment of its pathway.

1. Acyl-CoA dehydrogenase (butanoyl-CoA), EC 1.3.1.44, 1.3.1.9, 1.3.99.2
   Crotonoyl-CoA + H+ + NADH -> Butanoyl-CoA + NAD+  (cytosol)
   Genes: NODE_1_length_1058893_cov_77_315366_6 or NODE_2_length_1045098_cov_75_010510_415 or NODE_3_length_989594_cov_103_351941_354 or NODE_3_length_989594_cov_103_351941_795 or NODE_4_length_438436_cov_103_358991_124

2. Acyl-CoA dehydrogenase (hexanoyl-CoA), EC 1.3.1.44
   H+ + Trans-Hex-2-enoyl-CoA + NADH <-> Hexanoyl-CoA (n-C6:0CoA) + NAD+  (cytosol)
   Genes: NODE_2_length_1045098_cov_75_010510_415 or NODE_3_length_989594_cov_103_351941_354

3. Acyl-CoA dehydrogenase (octanoyl-CoA), EC 1.3.99.3
   NAD+ + Octanoyl-CoA (n-C8:0CoA) <-> H+ + NADH + Trans-Oct-2-enoyl-CoA  (cytosol)
   Genes: NODE_2_length_1045098_cov_75_010510_415 or NODE_3_length_989594_cov_103_351941_354

4. Fatty acid  CoA ligase  tetradecanoate
   ATP + CoA + Tetradecanoate (n-C14:0) -> AMP + Diphosphate + Tetradecanoyl-CoA (n-C14:0CoA)  (cytosol)
   Genes: NODE_1_length_1058893_cov_77_315366_7 or NODE_1_length_1058893_cov_77_315366_892 or NODE_1_length_1058893_cov_77_315366_901 or NODE_2_length_1045098_cov_75_010510_869

5. Acyl-CoA dehydrogenase (tetradecanoyl-CoA), EC 1.3.99.3
   NAD+ + Tetradecanoyl-CoA (n-C14:0CoA) <-> H+ + NADH + Trans-Tetradec-2-enoyl-CoA  (cytosol)
   Genes: NODE_2_length_1045098_cov_75_010510_415 or NODE_3_length_989594_cov_103_351941_354

Genes: NODE_1_length_1058893_cov_77_315366_6, NODE_2_length_1045098_cov_75_010510_415, NODE_3_length_989594_cov_103_351941_354, NODE_3_length_989594_cov_103_351941_795, NODE_4_length_438436_cov_103_358991_124, NODE_1_length_1058893_cov_77_315366_7, NODE_1_length_1058893_cov_77_315366_892, NODE_1_length_1058893_cov_77_315366_901, NODE_2_length_1045098_cov_75_010510_869

Subsystem: Fatty Acid Degradation